# Cardiolipin Biosynthesis CL(8:0/13:0/18:0/23:0) (SMP0227649)

Organism: Homo sapiens
Category: Metabolite Pathway / Metabolic

## Description
Cardiolipin (CL) is an important component of the inner mitochondrial membrane where it constitutes about 20% of the total lipid composition. It is essential for the optimal function of numerous enzymes that are involved in mitochondrial energy metabolism (Wikipedia). Cardiolipin biosynthesis occurs mainly in the mitochondria, but there also exists an alternative synthesis route for CDP-diacylglycerol that takes place in the endoplasmic reticulum. This second route may supplement this pathway. All membrane-localized enzymes are coloured dark green in the image. First, dihydroxyacetone phosphate (or glycerone phosphate) from glycolysis is used by the cytosolic enzyme glycerol-3-phosphate dehydrogenase [NAD(+)] to synthesize sn-glycerol 3-phosphate. Second, the mitochondrial outer membrane enzyme glycerol-3-phosphate acyltransferase esterifies an acyl-group to the sn-1 position of sn-glycerol 3-phosphate to form 1-acyl-sn-glycerol 3-phosphate (lysophosphatidic acid or LPA). Third, the enzyme 1-acyl-sn-glycerol-3-phosphate acyltransferase converts LPA into phosphatidic acid (PA or 1,2-diacyl-sn-glycerol 3-phosphate) by esterifying an acyl-group to the sn-2 position of the glycerol backbone. PA is then transferred to the inner mitochondrial membrane to continue cardiolipin synthesis. Fourth, magnesium-dependent phosphatidate cytidylyltransferase catalyzes the conversion of PA into CDP-diacylglycerol. Fifth, CDP-diacylglycerol--glycerol-3-phosphate 3-phosphatidyltransferase synthesizes phosphatidylglycerophosphate (PGP). Sixth, phosphatidylglycerophosphatase and protein-tyrosine phosphatase dephosphorylates PGP to form phosphatidylglycerol (PG). Last, cardiolipin synthase catalyzes the synthesis of cardiolipin by transferring a phosphatidyl group from a second CDP-diacylglycerol to PG. It requires a divalent metal cation cofactor.

## References
PMID 16678169, PMID 21173190, PMID 22409430, PMID 18238778, PMID 24549054, PMID 7772607, PMID 14702039, PMID 17974005